Pathway: Biosynthesis of nucleotide sugars - Xanthomonas fragariae
KEGG pathway xfr01250
Organism: Xanthomonas fragariae (Prokaryotes > Bacteria > other Gammaproteobacteria > Xanthomonas)
Projected from a reference pathway through KEGG orthologs, so not all of it need apply to this organism.
Class: Pathway map

[UDP-MurNAc biosynthesis, Fru-6P => UDP-MurNAc (module M00995, complete in this genome)]
1) D-Fructose 6-phosphate => D-Glucosamine 6-phosphate. L-Glutamine + D-Fructose 6-phosphate <=> L-Glutamate + D-Glucosamine 6-phosphate (R00768, EC 2.6.1.16). Catalysed by glutamine---fructose-6-phosphate transaminase (isomerizing): BER92_02965, BER92_15850.
2) D-Glucosamine 6-phosphate => alpha-D-Glucosamine 1-phosphate. alpha-D-Glucosamine 1-phosphate <=> D-Glucosamine 6-phosphate (R02060, EC 5.4.2.10). Catalysed by phosphoglucosamine mutase: BER92_07190.
3) alpha-D-Glucosamine 1-phosphate => N-Acetyl-alpha-D-glucosamine 1-phosphate. Acetyl-CoA + alpha-D-Glucosamine 1-phosphate <=> CoA + N-Acetyl-alpha-D-glucosamine 1-phosphate (R05332, EC 2.3.1.157). Catalysed by bifunctional UDP-N-acetylglucosamine pyrophosphorylase / glucosamine-1-phosphate N-acetyltransferase: BER92_15875.
4) N-Acetyl-alpha-D-glucosamine 1-phosphate => UDP-N-acetyl-alpha-D-glucosamine. UTP + N-Acetyl-alpha-D-glucosamine 1-phosphate <=> Diphosphate + UDP-N-acetyl-alpha-D-glucosamine (R00416, EC 2.7.7.23). Catalysed by bifunctional UDP-N-acetylglucosamine pyrophosphorylase / glucosamine-1-phosphate N-acetyltransferase: BER92_15875.
5) UDP-N-acetyl-alpha-D-glucosamine => UDP-N-acetyl-3-(1-carboxyvinyl)-D-glucosamine. Phosphoenolpyruvate + UDP-N-acetyl-alpha-D-glucosamine <=> UDP-N-acetyl-3-(1-carboxyvinyl)-D-glucosamine + Orthophosphate (R00660, EC 2.5.1.7). Catalysed by UDP-N-acetylglucosamine 1-carboxyvinyltransferase: BER92_13635.
6) UDP-N-acetyl-3-(1-carboxyvinyl)-D-glucosamine => UDP-N-acetylmuramate. UDP-N-acetylmuramate + NAD+ <=> UDP-N-acetyl-3-(1-carboxyvinyl)-D-glucosamine + NADH + H+ (R03191, EC 1.3.1.98). Catalysed by UDP-N-acetylmuramate dehydrogenase: BER92_10695. Alternatively: UDP-N-acetylmuramate + NADP+ <=> UDP-N-acetyl-3-(1-carboxyvinyl)-D-glucosamine + NADPH + H+ (R03192, EC 1.3.1.98). Catalysed by UDP-N-acetylmuramate dehydrogenase: BER92_10695.

[CMP-KDO biosynthesis, ribulose-5P => CMP-KDO (module M00063, complete in this genome)]
1) D-Ribulose 5-phosphate => D-Arabinose 5-phosphate. D-Arabinose 5-phosphate <=> D-Ribulose 5-phosphate (R01530, EC 5.3.1.13). Catalysed by arabinose-5-phosphate isomerase: BER92_13645.
2) D-Arabinose 5-phosphate => 3-Deoxy-D-manno-octulosonate 8-phosphate. 3-Deoxy-D-manno-octulosonate 8-phosphate + Orthophosphate <=> Phosphoenolpyruvate + D-Arabinose 5-phosphate + H2O (R03254, EC 2.5.1.55). Catalysed by 2-dehydro-3-deoxyphosphooctonate aldolase (KDO 8-P synthase): BER92_08740.
3) 3-Deoxy-D-manno-octulosonate 8-phosphate => 3-Deoxy-D-manno-octulosonate. 3-Deoxy-D-manno-octulosonate 8-phosphate + H2O <=> 3-Deoxy-D-manno-octulosonate + Orthophosphate (R03350, EC 3.1.3.45). Catalysed by 3-deoxy-D-manno-octulosonate 8-phosphate phosphatase (KDO 8-P phosphatase): BER92_13650.
4) 3-Deoxy-D-manno-octulosonate => CMP-3-deoxy-D-manno-octulosonate. CTP + 3-Deoxy-D-manno-octulosonate <=> Diphosphate + CMP-3-deoxy-D-manno-octulosonate (R03351, EC 2.7.7.38). Catalysed by 3-deoxy-manno-octulosonate cytidylyltransferase (CMP-KDO synthetase): BER92_11495.

[dTDP-L-Rha biosynthesis, Glc-1P => dTDP-L-Rha (module M00793, complete in this genome)]
1) D-Glucose 1-phosphate => dTDP-glucose. dTTP + D-Glucose 1-phosphate <=> Diphosphate + dTDP-glucose (R02328, EC 2.7.7.24). Catalysed by glucose-1-phosphate thymidylyltransferase: BER92_15605.
2) dTDP-glucose => dTDP-4-oxo-6-deoxy-D-glucose. dTDP-glucose <=> dTDP-4-oxo-6-deoxy-D-glucose + H2O (R06513, EC 4.2.1.46). Catalysed by dTDP-glucose 4,6-dehydratase: BER92_15610.
3) dTDP-4-oxo-6-deoxy-D-glucose <=> dTDP-4-dehydro-beta-L-rhamnose (R06514, EC 5.1.3.13). Catalysed by dTDP-4-dehydrorhamnose 3,5-epimerase: BER92_15600.
4) dTDP-4-dehydro-beta-L-rhamnose => dTDP-L-rhamnose. dTDP-L-rhamnose + NADP+ <=> dTDP-4-dehydro-beta-L-rhamnose + NADPH + H+ (R02777, EC 1.1.1.133). Catalysed by dTDP-4-dehydrorhamnose reductase: BER92_15595.

[UDP-MurNAc biosynthesis, anhMurNAc => UDP-MurNAc (module M00996, complete in this genome)]
1) 1,6-Anhydro-N-acetyl-beta-muramate => N-Acetylmuramic acid 6-phosphate. ATP + 1,6-Anhydro-N-acetyl-beta-muramate + H2O <=> ADP + N-Acetylmuramic acid 6-phosphate (R12755, EC 2.7.1.170). Catalysed by anhydro-N-acetylmuramic acid kinase: BER92_18330.
2) N-Acetylmuramic acid 6-phosphate => N-Acetylmuramate. N-Acetylmuramic acid 6-phosphate + H2O <=> N-Acetylmuramate + Orthophosphate (R11785, EC 3.1.3.105). Catalysed by N-acetyl-D-muramate 6-phosphate phosphatase: BER92_11970.
3) N-Acetylmuramate => N-Acetylmuramic acid alpha-1-phosphate. N-Acetylmuramate + ATP <=> N-Acetylmuramic acid alpha-1-phosphate + ADP (R11024, EC 2.7.1.221). Catalysed by N-acetylmuramate 1-kinase: BER92_13575.
4) N-Acetylmuramic acid alpha-1-phosphate => UDP-N-acetylmuramate. N-Acetylmuramic acid alpha-1-phosphate + UTP <=> UDP-N-acetylmuramate + Diphosphate (R11025, EC 2.7.7.99). Catalysed by N-acetyl-alpha-D-muramate 1-phosphate uridylyltransferase: BER92_13580.

[UDP-Glc biosynthesis, Glc => UDP-Glc (module M00549, complete in this genome)]
1) alpha-D-Glucose => alpha-D-Glucose 6-phosphate. ATP + alpha-D-Glucose <=> ADP + alpha-D-Glucose 6-phosphate (R01786, EC 2.7.1.2). Catalysed by glucokinase: BER92_11590, BER92_13745.
2) alpha-D-Glucose 6-phosphate => D-Glucose 1-phosphate. D-Glucose 1-phosphate <=> alpha-D-Glucose 6-phosphate (R00959, EC 5.4.2.2). Catalysed by phosphomannomutase / phosphoglucomutase: BER92_15585, BER92_18405.
3) D-Glucose 1-phosphate => UDP-glucose. UTP + D-Glucose 1-phosphate <=> Diphosphate + UDP-glucose (R00289, EC 2.7.7.9). Catalysed by UTP--glucose-1-phosphate uridylyltransferase: BER92_09040.

[GDP-Man biosynthesis, Fru-6P => GDP-Man (module M01000, complete in this genome)]
1) D-Fructose 6-phosphate <=> D-Mannose 6-phosphate. D-Mannose 6-phosphate <=> D-Fructose 6-phosphate (R00772, EC 5.3.1.8). Catalysed by mannose-1-phosphate guanylyltransferase / mannose-6-phosphate isomerase: BER92_15590.
2) D-Mannose 6-phosphate <=> D-Mannose 1-phosphate (R01818, EC 5.4.2.8). Catalysed by phosphomannomutase / phosphoglucomutase: BER92_15585, BER92_18405.
3) D-Mannose 1-phosphate => GDP-mannose. GTP + D-Mannose 1-phosphate <=> Diphosphate + GDP-mannose (R00885, EC 2.7.7.13). Catalysed by mannose-1-phosphate guanylyltransferase / mannose-6-phosphate isomerase: BER92_15590.

[GDP-6-deoxy-Tal biosynthesis, GDP-Man => GDP-6-deoxy-Tal (module M01019, complete in this genome)]
1) GDP-mannose => GDP-4-dehydro-6-deoxy-D-mannose. GDP-mannose <=> GDP-4-dehydro-6-deoxy-D-mannose + H2O (R00888, EC 4.2.1.47). Catalysed by GDPmannose 4,6-dehydratase: BER92_15655.
2) GDP-4-dehydro-6-deoxy-D-mannose => GDP-6-deoxy-D-talose. GDP-6-deoxy-D-talose + NAD+ <=> GDP-4-dehydro-6-deoxy-D-mannose + NADH + H+ (R03396, EC 1.1.1.135). Catalysed by GDP-6-deoxy-D-talose 4-dehydrogenase: BER92_15650. Alternatively: GDP-6-deoxy-D-talose + NADP+ <=> GDP-4-dehydro-6-deoxy-D-mannose + NADPH + H+ (R03398, EC 1.1.1.135). Catalysed by GDP-6-deoxy-D-talose 4-dehydrogenase: BER92_15650.

[UDP-GlcA/GalA biosynthesis, UDP-Glc => UDP-GlcA => UDP-GalA (module M00999, complete in this genome)]
1) UDP-glucose => UDP-glucuronate. UDP-glucose + H2O + 2 NAD+ <=> UDP-glucuronate + 2 NADH + 2 H+ (R00286, EC 1.1.1.22). Catalysed by UDPglucose 6-dehydrogenase: BER92_08140.
2) UDP-glucuronate <=> UDP-D-galacturonate (R01385, EC 5.1.3.6). Catalysed by UDP-glucuronate 4-epimerase: BER92_18385.

[UDP-Galf biosynthesis, UDP-Glc => UDP-Galf (module M01004, complete in this genome)]
1) UDP-glucose <=> UDP-alpha-D-galactose (R00291, EC 5.1.3.2). Catalysed by UDP-glucose 4-epimerase: BER92_17180.
2) UDP-alpha-D-galactose <=> UDP-alpha-D-galactofuranose (R00505, EC 5.4.99.9). Catalysed by UDP-galactopyranose mutase: BER92_17190.

[UDP-GalNAcA biosynthesis, UDP-GlcNAc => UDP-GalNAcA (module M01036, partly present)]
1) UDP-N-acetyl-alpha-D-glucosamine => UDP-N-acetyl-2-amino-2-deoxy-D-glucuronate. UDP-N-acetyl-alpha-D-glucosamine + 2 NAD+ + H2O <=> UDP-N-acetyl-2-amino-2-deoxy-D-glucuronate + 2 NADH + 2 H+ (R00421, EC 1.1.1.136). Catalysed by UDP-N-acetyl-D-glucosamine/UDP-N-acetyl-D-galactosamine dehydrogenase: BER92_09760.
2) UDP-N-acetyl-2-amino-2-deoxy-D-glucuronate <=> UDP-N-acetyl-D-galactosaminuronic acid. Reaction R08706. No gene is listed for this step.
3) From the substrate of step 1: UDP-N-acetyl-alpha-D-glucosamine <=> UDP-N-acetyl-D-galactosamine. Reaction R00418. No gene is listed for this step.
4) UDP-N-acetyl-D-galactosamine => UDP-N-acetyl-D-galactosaminuronic acid. UDP-N-acetyl-D-galactosamine + 2 NAD+ + H2O <=> UDP-N-acetyl-D-galactosaminuronic acid + 2 NADH + 2 H+ (R06894, EC 1.1.1.-). Catalysed by UDP-N-acetyl-D-glucosamine/UDP-N-acetyl-D-galactosamine dehydrogenase: BER92_09760.

[Further reactions]
  alpha-D-Glucose 6-phosphate <=> D-Fructose 6-phosphate (R13199, EC 5.3.1.9). Catalysed by glucose-6-phosphate isomerase: BER92_10820.
  UDP-L-arabinose <=> UDP-L-arabinofuranose (R09009, EC 5.4.99.9). Catalysed by UDP-galactopyranose mutase: BER92_17190.
  N-Acetyl-D-glucosamine => N-Acetyl-alpha-D-glucosamine 1-phosphate. N-Acetyl-D-glucosamine + ATP <=> N-Acetyl-alpha-D-glucosamine 1-phosphate + ADP (R08968, EC 2.7.1.162, 2.7.1.-). Catalysed by N-acetylmuramate 1-kinase: BER92_13575.
  D-Fructose => D-Fructose 6-phosphate. ATP + D-Fructose <=> ADP + D-Fructose 6-phosphate (R00760, EC 2.7.1.4). Catalysed by fructokinase: BER92_08170.

[Modules complete in this genome]
  CMP-KDO biosynthesis, ribulose-5P => CMP-KDO (M00063)
  UDP-Glc biosynthesis, Glc => UDP-Glc (M00549)
  dTDP-L-Rha biosynthesis, Glc-1P => dTDP-L-Rha (M00793)
  UDP-GlcNAc biosynthesis, prokaryotes, Fru-6P => UDP-GlcNAc (M00909)
  UDP-MurNAc biosynthesis, Fru-6P => UDP-MurNAc (M00995)
  UDP-GlcA/GalA biosynthesis, UDP-Glc => UDP-GlcA => UDP-GalA (M00999)
  UDP-MurNAc biosynthesis, anhMurNAc => UDP-MurNAc (M00996)
  UDP-Galf biosynthesis, UDP-Glc => UDP-Galf (M01004)
  GDP-Man biosynthesis, Fru-6P => GDP-Man (M01000)
  GDP-6-deoxy-Tal biosynthesis, GDP-Man => GDP-6-deoxy-Tal (M01019)
